One subsystem of P3_G6 (Mvgnu/glyclact), a genome-scale metabolic model of an organism or community that the file does not name: 3 reactions and 3 genes.
The model file names no subsystems; reactions are grouped by the subsystem or pathway that their identifiers have in BiGG, VMH, KEGG or MetaCyc, so a group may be only a fragment of its pathway.

1. Aldose 1-epimerase (galactose), EC 5.1.3.3
   Beta D-Galactose → D-Galactose  (cytosol)
   Genes: ACHFPADA_03552
   Rhea 28675, 28676; MetaNetX MNXR99987

2. Galactose 1 phosphate uridylyltransferase, EC 2.7.7.10, 2.7.7.64
   Alpha-D-Galactose 1-phosphate + H+ + UTP ⇌ Diphosphate + UDPgalactose  (cytosol)
   Genes: ACHFPADA_00181
   Rhea 14209, 14210; KEGG R00502; MetaNetX MNXR100014

3. Raffinose galactohydrolase, EC 3.2.1.22
   H2O + Raffinose → D-Galactose + Sucrose  (cytosol)
   Genes: ACHFPADA_02215
   KEGG R01103, R06070; MetaNetX MNXR103419

Genes: ACHFPADA_03552, ACHFPADA_00181, ACHFPADA_02215

Subsystem: Galactose metabolism